One subsystem of 2016_03_22_sbml_test (marichards/methanococcus), a genome-scale metabolic model of an organism or community that the file does not name: 6 reactions and 6 genes.

1. Sedoheptulose-7-phosphate:D-glyceraldehyde-3-phosphate, EC 2.2.1.1
   Sedoheptulose7-phosphate + Glyceraldehyde3-phosphate ⇌ D-Xylulose5-phosphate + ribose-5-phosphate  (cytosol)
   Genes: kb|g.575.peg.1113 or kb|g.575.peg.1115

2. ATP:D-ribose-5-phosphate pyrophosphotransferase, EC 2.7.6.1
   ATP + ribose-5-phosphate ⇌ AMP + PRPP  (cytosol)
   Genes: kb|g.575.peg.410

3. D-Ribose-5-phosphate ketol-isomerase, EC 5.3.1.6
   ribose-5-phosphate ⇌ D-Ribulose5-phosphate  (cytosol)
   Genes: kb|g.575.peg.1189

4. D-Ribulose-5-phosphate 3-epimerase, EC 5.1.3.1
   D-Ribulose5-phosphate ⇌ D-Xylulose5-phosphate  (cytosol)
   Genes: kb|g.575.peg.1114

5. D-Fructose 6-phosphate:D-glyceraldehyde-3-phosphate glycolaldehyde, EC 2.2.1.1
   D-fructose-6-phosphate + Glyceraldehyde3-phosphate ⇌ D-Xylulose5-phosphate + D-Erythrose4-phosphate  (cytosol)
   Genes: kb|g.575.peg.1113 or kb|g.575.peg.1115

6. Sedoheptulose-7-phosphate:D-glyceraldehyde-3-phosphate, EC 2.2.1.2
   Sedoheptulose7-phosphate + Glyceraldehyde3-phosphate ⇌ D-fructose-6-phosphate + D-Erythrose4-phosphate  (cytosol)
   Genes: kb|g.575.peg.1308

Subsystem: Pentose Phosphate Pathway